One subsystem of AGORA2 Staphylococcus aureus M0994, a genome-scale metabolic model of Staphylococcus aureus M0994, version 2.01: 5 reactions and 3 genes.

1. beta-fructofuranosidase, EC 3.2.1.26
   H2O + Sucrose 6-phosphate -> D-Fructose + D-Glucose 6-phosphate  (cytosol)
   MetaNetX MNXR82862

2. Alpha-Glucosidase, EC 3.2.1.20
   H2O + Maltose -> 2 D-glucose  (cytosol)
   Genes: WUQ_RS09210
   KEGG R00028; MetaNetX MNXR101350

3. maltose-6-phosphate hydrolase, EC 3.2.1.122
   H2O + Maltose 6-phosphate -> D-Glucose 6-phosphate + D-glucose  (cytosol)
   MetaNetX MNXR93691

4. maltose O-acetyltransferase, EC 2.3.1.79
   Acetyl-CoA + Maltose <-> Acetyl-maltose + CoA  (cytosol)
   Genes: WUQ_RS14435
   MetaNetX MNXR3392

5. trehalose-6-phosphate hydrolase, EC 3.2.1.93
   H2O + alpha,alpha-Trehalose 6-phosphate -> D-Glucose 6-phosphate + D-glucose  (cytosol)
   Genes: WUQ_RS17345
   MetaNetX MNXR93690

Subsystem: Starch and sucrose metabolism